initial_model (xw685813-arch/ecixeh674): Exchange and demand reactions
Organism: an organism or community that the file does not name
89 reactions.

Boundary reactions, extracellular space, both ways: Zn2+; Phosphate; Co2+; H2O; Na+; Cd2+; Hg2+; Molybdate; Ca2+; H+; O2; Sulfate; K+; NH3; PPi; Cl-; Mn2+; Cu2+; fe3; Pb; Mg; Fe2+.
Boundary reactions, extracellular space, leaves the system: Urea; L-methionine R-oxide; L-Glutamine; Riboflavin; Ursin; L-Glutamate; Glycerol-3-phosphate; L-Arginine; CO2; Maltose; L-Histidine; PAN; Amylotriose; Folate; Vitamin B12; Putrescine; Chitobiose; L-Aspartate; L-Valine; L-Isoleucine; Pyridoxal; L-Methionine S-oxide; 1,2-Diacyl-sn-glycerol dioctadecanoyl; L-Lactate; L-Proline; Maltohexaose; TRHL; CELB; L-Leucine; GLUM; Sorbitol; L-Serine; Fe-enterochlin; Methanol; TTP; Niacin; L-Cysteine; D-Methionine; Spermidine; L-Tryptophan; Thiamin; N-Acetyl-D-glucosamine; S-Adenosyl-L-methionine; Cbl; D-Mannitol; L-Tyrosine; D-Mannose; Xylose; BIOT; L-Asparagine; Enterobactin; L-Threonine; L-Methionine; Dulcose; S-Ribosylhomocysteine; L-Phenylalanine; Calomide; D-Fructose; Heme; Salicin; Sucrose; L-Alanine; Glycine; L-Lysine.
Boundary reactions, extracellular space, enters the system: D-Glucose.
Boundary reactions, cytosol, leaves the system: Biomass; glycogen(n-1).